Cardiolipin Biosynthesis CL(18:1(9Z)/18:1(11Z)/22:5(7Z,10Z,13Z,16Z,19Z)/18:2(9Z,12Z)) (SMP0070922, PW071938)

Organism: Mus musculus
Category: Metabolic

Description:
Cardiolipin (CL) is an important component of the inner mitochondrial membrane where it constitutes about 20% of the total lipid composition. It is essential for the optimal function of numerous enzymes that are involved in mitochondrial energy metabolism (Wikipedia). Cardiolipin biosynthesis occurs mainly in the mitochondria, but there also exists an alternative synthesis route for CDP-diacylglycerol that takes place in the endoplasmic reticulum. This second route may supplement this pathway. All membrane-localized enzymes are coloured dark green in the image. First, dihydroxyacetone phosphate (or glycerone phosphate) from glycolysis is used by the cytosolic enzyme glycerol-3-phosphate dehydrogenase [NAD(+)] to synthesize sn-glycerol 3-phosphate. Second, the mitochondrial outer membrane enzyme glycerol-3-phosphate acyltransferase esterifies an acyl-group to the sn-1 position of sn-glycerol 3-phosphate to form 1-acyl-sn-glycerol 3-phosphate (lysophosphatidic acid or LPA). Third, the enzyme 1-acyl-sn-glycerol-3-phosphate acyltransferase converts LPA into phosphatidic acid (PA or 1,2-diacyl-sn-glycerol 3-phosphate) by esterifying an acyl-group to the sn-2 position of the glycerol backbone. PA is then transferred to the inner mitochondrial membrane to continue cardiolipin synthesis. Fourth, magnesium-dependent phosphatidate cytidylyltransferase catalyzes the conversion of PA into CDP-diacylglycerol. Fifth, CDP-diacylglycerol--glycerol-3-phosphate 3-phosphatidyltransferase synthesizes phosphatidylglycerophosphate (PGP). Sixth, phosphatidylglycerophosphatase and protein-tyrosine phosphatase dephosphorylates PGP to form phosphatidylglycerol (PG). Last, cardiolipin synthase catalyzes the synthesis of cardiolipin by transferring a phosphatidyl group from a second CDP-diacylglycerol to PG. It requires a divalent metal cation cofactor.

Steps:
1. NADH + Dihydroxyacetone phosphate + Hydrogen Ion => NAD + Glycerol 3-phosphate; catalyst: Glycerol-3-phosphate dehydrogenase [NAD(+)], cytoplasmic (Gpd1)
2. Oleoyl-CoA + Glycerol 3-phosphate => Coenzyme A + LPA(18:1(9Z)/0:0); catalyst: Glycerol-3-phosphate acyltransferase 1, mitochondrial (Gpam)
3. LPA(18:1(9Z)/0:0) + cis-Vaccenoyl-CoA => Coenzyme A + PA(18:1(9Z)/18:1(11Z)); catalyst: 1-acyl-sn-glycerol-3-phosphate acyltransferase epsilon (Agpat5)
4. Transport: PA(18:1(9Z)/18:1(11Z)) [Mitochondrial Outer Membrane] => PA(18:1(9Z)/18:1(11Z)) [Mitochondrial Inner Membrane]
5. Cytidine triphosphate + PA(18:1(9Z)/18:1(11Z)) => CDP-DG(18:1(9Z)/18:1(11Z)) + Pyrophosphate; catalyst: Phosphatidate cytidylyltransferase 2 (Cds2); EC 2.7.7.41
6. CDP-DG(18:1(9Z)/18:1(11Z)) + Glycerol 3-phosphate => Cytidine monophosphate + PGP(18:1(9Z)/18:1(11Z)); catalyst: CDP-diacylglycerol--glycerol-3-phosphate 3-phosphatidyltransferase, mitochondrial (Pgs1); EC 2.7.8.5
7. Water + PGP(18:1(9Z)/18:1(11Z)) => PG(18:1(9Z)/18:1(11Z)) + Phosphate; catalyst: Phosphatidylglycerophosphatase and protein-tyrosine phosphatase 1 (Ptpmt1)
8. CDP-DG(22:5(7Z,10Z,13Z,16Z,19Z)/18:2(9Z,12Z)) + PG(18:1(9Z)/18:1(11Z)) => Cytidine monophosphate + CL(18:1(9Z)/18:1(11Z)/22:5(7Z,10Z,13Z,16Z,19Z)/18:2(9Z,12Z)); catalyst: Cardiolipin synthase (CMP-forming) (Crls1)

Linked pathways:
Glycolysis via Dihydroxyacetone phosphate

Proteins:
Glycerol-3-phosphate acyltransferase 1, mitochondrial (Gpam, Q61586); Phosphatidylglycerophosphatase and protein-tyrosine phosphatase 1 (Ptpmt1, Q66GT5); CDP-diacylglycerol--glycerol-3-phosphate 3-phosphatidyltransferase, mitochondrial (Pgs1, Q8BHF7); Phosphatidate cytidylyltransferase 2 (Cds2, Q99L43); 1-acyl-sn-glycerol-3-phosphate acyltransferase epsilon (Agpat5, Q9D1E8); Cardiolipin synthase (CMP-forming) (Crls1, Q80ZM8); Glycerol-3-phosphate dehydrogenase [NAD(+)], cytoplasmic (Gpd1, P13707)

Metabolites:
CDP-DG(18:1(9Z)/18:1(11Z)); CDP-DG(22:5(7Z,10Z,13Z,16Z,19Z)/18:2(9Z,12Z)); CL(18:1(9Z)/18:1(11Z)/22:5(7Z,10Z,13Z,16Z,19Z)/18:2(9Z,12Z)); Coenzyme A; Cytidine monophosphate; Cytidine triphosphate; Dihydroxyacetone phosphate; Glycerol 3-phosphate; Hydrogen Ion; LPA(18:1(9Z)/0:0); NAD; NADH; Oleoyl-CoA; PA(18:1(9Z)/18:1(11Z)); PG(18:1(9Z)/18:1(11Z)); PGP(18:1(9Z)/18:1(11Z)); Phosphate; Pyrophosphate; Water; cis-Vaccenoyl-CoA